bin26.fa_assembly.RAST.mdl (vicru93/Community-scale-metabolic-modelling-in-AD): Exchange and demand reactions
Organism: an organism or community that the file does not name
95 reactions.

Boundary reactions, extracellular space, both ways: Na+; Maltohexaose; L-Tyrosine; Citrate; Galactose; fe3; chromate; Ca2+; Ethanol; Cl-; Pb; Maltose; 4-Hydroxybenzoate; Cd2+; Xylose; CoA; Vitamin B12; Nitrite; Folate; Gly-Gln; D-Lactate; Ala-Leu; Nitrous oxide; Isocitrate; Hg2+; Fe2+; ala-L-asp-L; Gly-Cys; GSH; Formate; H2O; Enterobactin; Gly-Tyr; Mg; Mn2+; L-Arabinose; Cys-Gly; Acetate; Ala-Gln; gly-asn-L; Phosphate; BET; gly-pro-L; Vitamin B12r; BIOT; gly-asp-L; Riboflavin; met-L-ala-L; Thiamin; Cbl; Ala-His; D-Methionine; L-Tryptophan; Tetrathionate; Cu2+; NO; Gly-Phe; gly-glu-L; Acetaldehyde; L-Methionine; L-methionine R-oxide; L-Isoleucine; Sulfite; S-Adenosyl-L-methionine; CO2; O2; Pyruvate; Gly-Met; NH3; Sulfate; n-Butanol; L-Methionine S-oxide; Co2+; Putrescine; Calomide; Fe-enterochlin; Spermidine; ala-L-glu-L; Fumarate; Zn2+; Gly-Leu; K+; L-Valine; D-Glucose; ala-L-Thr-L; Amylotriose; H+; AMP; Chorismate; NADP; L-Leucine; Methanol; L-alanylglycine.

Boundary reactions, cytosol, leaves the system: glycogen(n-1); Biomass.